Model Exported from COBRA Toolbox (emilpaulitz/PCM): MetaCyc:glycolysis I (from glucose 6-phosphate)
Organism: an organism or community that the file does not name
10 reactions and 26 genes.

1. 2-phospho-D-glycerate hydro-lyase (phosphoenolpyruvate-forming) (R00658), EC 4.2.1.11
   2-Phosphoglycerate ⇌ H2O, water + Phosphoenolpyruvate  (chloroplast)
   Genes: lcl_JAAGAX010000001.1_prot_KAF2325500.1_1358

2. D-Fructose-1,6-bisphosphate 1-phosphohydrolase (R00762), EC 3.1.3.11
   H2O, water + Fructose 1,6-bisphosphate → Orthophosphate + 2 H+, proton + D-Fructose 6-phosphate  (chloroplast)
   Genes: GH714_008984

3. ATP:D-fructose-6-phosphate 1-phosphotransferase (R00756), EC 2.7.1.11
   Adenosine 5-triphosphate + H+, proton + D-Fructose 6-phosphate → Adenosine 5-diphosphate + Fructose 1,6-bisphosphate  (chloroplast)
   Genes: lcl_JAAGAX010000002.1_prot_KAF2322138.1_176

4. ATP:3-phospho-D-glycerate 1-phosphotransferase (R01512), EC 2.7.2.3
   Adenosine 5-triphosphate + 3-Phosphoglycerate ⇌ Adenosine 5-diphosphate + 3-Phospho-D-glyceroyl phosphate  (chloroplast)
   Genes: GH714_039580 or lcl_JAAGAX010000004.1_prot_KAF2317691.1_635 or lcl_JAAGAX010000006.1_prot_KAF2309315.1_501 or lcl_JAAGAX010000006.1_prot_KAF2309316.1_502 or lcl_JAAGAX010000006.1_prot_KAF2309327.1_509 or lcl_JAAGAX010000006.1_prot_KAF2311261.1_3347

5. Pyr kinase (PyrK_h), EC 2.7.1.40
   Adenosine 5-diphosphate + Phosphoenolpyruvate + H+, proton → Adenosine 5-triphosphate + Pyruvate  (chloroplast)
   Genes: (At1g32440 and At3g22960) or (At3g22960 and lcl_JAAGAX010000005.1_prot_KAF2315524.1_2203)

6. ATP:pyruvate,water phosphotransferase (R00199), EC 2.7.9.2
   H2O, water + Adenosine 5-triphosphate + Pyruvate → Orthophosphate + Adenosine 5-monophosphate + Phosphoenolpyruvate + 2 H+, proton  (chloroplast)
   Genes: GRMZM2G412611_T01.CDS
   Note: Evidence and GPR from Uniprot or BRENDA

7. D-glyceraldehyde-3-phosphate:NAD+ oxidoreductase (phosphorylating) (R01061), EC 1.2.1.12, 1.2.1.59
   NAD+ + Orthophosphate + Glyceraldehyde 3-phosphate ⇌ NADH + H+, proton + 3-Phospho-D-glyceroyl phosphate  (chloroplast)
   Genes: GH714_032738 or GH714_039589 or lcl_JAAGAX010000004.1_prot_KAF2317695.1_639

8. D-fructose-1,6-bisphosphate D-glyceraldehyde-3-phosphate-lyase (glycerone-phosphate-forming) (R01068), EC 4.1.2.13
   Fructose 1,6-bisphosphate ⇌ 4 H+, proton + Dihydroxyacetone phosphate + Glyceraldehyde 3-phosphate  (chloroplast)
   Genes: GH714_031046 or GH714_031099 or GH714_041138 or lcl_JAAGAX010000002.1_prot_KAF2322813.1_1499 or lcl_JAAGAX010000002.1_prot_KAF2322822.1_1508 or lcl_JAAGAX010000004.1_prot_KAF2317823.1_67

9. D-glyceraldehyde-3-phosphate aldose-ketose-isomerase (R01015), EC 5.3.1.1
   Glyceraldehyde 3-phosphate ⇌ Dihydroxyacetone phosphate  (chloroplast)
   Genes: GH714_030890 or GH714_031114 or lcl_JAAGAX010000002.1_prot_KAF2322796.1_1467

10. D-phosphoglycerate 2,3-phosphomutase (R01518), EC 5.4.2.11, 5.4.2.12
   2-Phosphoglycerate ⇌ 3-Phosphoglycerate  (chloroplast)
   Genes: lcl_JAAGAX010000010.1_prot_KAF2299641.1_2059